Cysteine Biosynthesis (SMP0398007)

Organism: Escherichia coli O127:H6 str. E2348/69
Category: Metabolite Pathway / Metabolic

Description:
The pathway of cysteine biosynthesis is a two-step conversion starting from L-serine and yielding L-cysteine. L-serine biosynthesis is shown for context. L-cysteine can also be synthesized from sulfate derivatives. The process through L-serine involves a serine acetyltransferase that produces a O-acetylserine which reacts together with hydrogen sulfide through a cysteine synthase complex in order to produce L-cysteine and acetic acid. Hydrogen sulfide is produced from a sulfate. Sulfate reacts with sulfate adenylyltransferase to produce adenosine phosphosulfate. This compound in turn is phosphorylated through a adenylyl-sulfate kinase into a phosphoadenosine phosphosulfate which in turn reacts with a phosphoadenosine phosphosulfate reductase to produce a sulfite. The sulfite reacts with a sulfite reductase to produce the hydrogen sulfide. This pathway shows the second step of cysteine biosynthesis (at genetic level). Both cysteine synthase isozymes undergo the positive control by the cysteine-responsive transcription factor CysB. Only cysteine synthase A (CysK) forms a complex with serine acetyltransferase and it is the only cysteine synthase that is required for cell viability with cysteine-free medium. Cysteine synthases may also work as the sulfur scavenging systemfor sulfur starvation by taking sulfur off of L-cysteine.

References:
PMID 3017965, PMID 9278503, PMID 16738553, PMID 3518706, PMID 8706854, PMID 8905232, PMID 2997734, PMID 7610040, PMID 3309158, PMID 2108679, PMID 8041620, PMID 2188958, PMID 9205837, PMID 3062311, PMID 3290198, PMID 2550423, PMID 2670946, PMID 1316900